One subsystem of ModelinRefCondition_gthrd_c (bgoli/cbmpy-dev), a genome-scale metabolic model of an organism or community that the file does not name: 23 reactions.
The model file names no subsystems; reactions are grouped by the subsystem or pathway that their identifiers have in BiGG, VMH, KEGG or MetaCyc, so a group may be only a fragment of its pathway.

1. Na+/glutamate symport (periplasm)
   L-Glutamate [periplasm] + Sodium [periplasm] -> L-Glutamate [cytosol] + Sodium [cytosol]

2. hydrogen transport
   H2 [periplasm] <-> H2 [cytosol]

3. manganese (Mn+2) transport in via proton symport (periplasm)
   H+ [periplasm] + Mn2+ [periplasm] -> H+ [cytosol] + Mn2+ [cytosol]

4. Bicarbonate transport via ABC system (periplasm)
   ATP [cytosol] + H2O [cytosol] + Bicarbonate [periplasm] -> ADP [cytosol] + H+ [cytosol] + Bicarbonate [cytosol] + Phosphate [cytosol]

5. Bicarbonate transport (Na/HCO3 cotransport periplasme)
   Sodium [periplasm] + Bicarbonate [periplasm] -> Bicarbonate [cytosol] + Sodium [cytosol]

6. L-histidine transport via ABC system (periplasm), EC 3.6.3.21
   ATP [cytosol] + H2O [cytosol] + L-Histidine [periplasm] -> ADP [cytosol] + H+ [cytosol] + Phosphate [cytosol] + L-Histidine [cytosol]

7. putrescine transport in via proton symport
   H+ [periplasm] + Putrescine [periplasm] -> H+ [cytosol] + Putrescine [cytosol]

8. L-proline transport via ABC system (periplasm)
   ATP [cytosol] + H2O [cytosol] + L-Proline [periplasm] -> ADP [cytosol] + H+ [cytosol] + Phosphate [cytosol] + L-Proline [cytosol]

9. acetate reversible transport via proton symport (periplasm)
   H+ [periplasm] + Acetate [periplasm] <-> H+ [cytosol] + Acetate [cytosol]

10. L-alanine transport via ABC system (periplasm)
   ATP [cytosol] + H2O [cytosol] + L-Alanine [periplasm] -> ADP [cytosol] + H+ [cytosol] + Phosphate [cytosol] + L-Alanine [cytosol]

11. D-glucose transport in via proton symport (periplasm)
   H+ [periplasm] + D-Glucose [periplasm] <-> D-Glucose [cytosol] + H+ [cytosol]

12. putrescine transport via ABC system (periplasm), EC 3.6.3.31
   ATP [cytosol] + H2O [cytosol] + Putrescine [periplasm] -> ADP [cytosol] + H+ [cytosol] + Phosphate [cytosol] + Putrescine [cytosol]

13. L-leucine transport via ABC system (periplasm)
   ATP [cytosol] + H2O [cytosol] + L-Leucine [periplasm] -> ADP [cytosol] + H+ [cytosol] + Phosphate [cytosol] + L-Leucine [cytosol]

14. CO2 transport via diffusion ( cytosol to periplasm )
   CO2 [cytosol] -> CO2 [periplasm]

15. L-arginine transport via ABC system (periplasm), EC 3.6.3.21
   ATP [cytosol] + H2O [cytosol] + L-Arginine [periplasm] -> ADP [cytosol] + H+ [cytosol] + Phosphate [cytosol] + L-Arginine [cytosol]

16. co transport via diffusion (periplasm to cytosol)
   Carbon monoxide [periplasm] <-> Carbon monoxide [cytosol]

17. L-lysine transport via ABC system (periplasm), EC 3.6.3.21
   ATP [cytosol] + H2O [cytosol] + L-Lysine [periplasm] -> ADP [cytosol] + H+ [cytosol] + Phosphate [cytosol] + L-Lysine [cytosol]

18. calcium transport via ABC system (periplasm), EC 3.6.3, 3.6.3.8
   ATP [cytosol] + H2O [cytosol] + Calcium [periplasm] -> ADP [cytosol] + H+ [cytosol] + Phosphate [cytosol] + Calcium [cytosol]

19. Nitrate transport via ABC system (periplasm), EC 3.6.3.26
   ATP [cytosol] + H2O [cytosol] + Nitrate [periplasm] -> ADP [cytosol] + H+ [cytosol] + Phosphate [cytosol] + Nitrate [cytosol]

20. spermidine transport via ABC system (periplasm), EC 3.6.3.31
   ATP [cytosol] + H2O [cytosol] + Spermidine [periplasm] -> ADP [cytosol] + H+ [cytosol] + Phosphate [cytosol] + Spermidine [cytosol]

21. H2O transport via diffusion (periplasm)
   H2O [periplasm] <-> H2O [cytosol]

22. L-glutamine transport via ABC system (periplasm), EC 3.6.3.21
   ATP [cytosol] + H2O [cytosol] + L-Glutamine [periplasm] -> ADP [cytosol] + H+ [cytosol] + Phosphate [cytosol] + L-Glutamine [cytosol]

23. Cyanate transport via proton symport (periplasm)
   H+ [periplasm] + Cyanate [periplasm] -> H+ [cytosol] + Cyanate [cytosol]

Subsystem: Transport, Inner Membrane